One subsystem of Model Exported from COBRA Toolbox (emilpaulitz/PCM), a genome-scale metabolic model of an organism or community that the file does not name: 5 reactions and 10 genes.

reaction | equation | compartment | EC | gene rule | PMID
L-tyrosine:2-oxoglutarate aminotransferase | alpha-Ketoglutarate, 2-Oxoglutarate + H+, proton + L-Tyrosine ⇌ Glutamate + 3-(4-Hydroxyphenyl)pyruvate | chloroplast | 2.6.1.1, 2.6.1.9 | At1g71920 or At2g22250 or At4g31990 or At5g10330 or At5g11520 | -
4-hydroxyphenylpyruvate:oxygen oxidoreductase (hydroxylating,decarboxylating); 1.13.11.27 | O2, oxygen + 3-(4-Hydroxyphenyl)pyruvate → CO2, carbon dioxide + Homogentisate | chloroplast | 1.13.11.27 | At1g06570 | -
all-trans-nonaprenyl-diphosphate:homogentisate nonaprenyltransferase (decarboxylating); 2.5.1.117 | all-trans-Nonaprenyl diphosphate + Homogentisate ⇌ CO2, carbon dioxide + Diphosphate, Pyrophosphate + 3 H+, proton + 2-Methyl-6-solanyl-1,4-benzoquinol | chloroplast | 2.5.1.117 | At3g11945 | -
geranylgeranyl-diphosphate:isopentenyl-diphosphate transtransferase (adding 5 isopentenyl units; 2.5.1.85 | 3 H+, proton + 5 [PR0101] Isopentenyl_diphosphate + Geranylgeranyl_diphosphate → 5 Diphosphate, Pyrophosphate + all-trans-Nonaprenyl diphosphate | chloroplast | 2.5.1.85 | At1g17050 or At1g78510 | -
S-adenosyl-L-methionine:2-methyl-6-solanyl-1,4-benzoquinol C3-methyltransferase | S-Adenosylmethionine + 2-Methyl-6-solanyl-1,4-benzoquinol → Adenosylhomocysteine + H+, proton + Plastoquinol-9 | chloroplast | 2.1.1.295 | At3g63410 | -

Subsystem: Plastoquinone biosynthesis